SRR9220391.asm1 (Gibbons-Lab/2021_microbiome_course_data): PEP-dependent transporter
Organism: an organism or community that the file does not name
5 reactions and 15 genes.
The model file names no subsystems; reactions are grouped by the subsystem or pathway that their identifiers have in BiGG, VMH, KEGG or MetaCyc, so a group may be only a fragment of its pathway.

1. CELLBpts_2
   Cellobiose [extracellular space] + 2 H+ [cytosol] + Phosphoenolpyruvate [cytosol] → Cellobiose 6 phosphate C12H21O14P [cytosol] + Pyruvate [cytosol]
   Genes: k141_61_150 or (k141_61_149 and k141_61_150) or (k141_213_161 and k141_213_162 and k141_61_151) or (k141_213_161 and k141_213_163 and k141_61_150)

2. DACHpts
   Diacetylchitobiose [extracellular space] + Phosphoenolpyruvate [cytosol] → Diacetylchitobiose-6-phosphate [cytosol] + Pyruvate [cytosol]
   Genes: k141_213_162 and k141_213_163 and k141_61_149

3. GLCADpts
   Alpha D-glucose [extracellular space] + Phosphoenolpyruvate [cytosol] → Alpha-D-glucose 6 phosphate [cytosol] + Pyruvate [cytosol]
   Genes: k141_15_52 or k141_188_43 or (k141_100_144 and k141_188_43) or (k141_100_144 and k141_61_95)

4. D-sorbitol transport via PEP:Pyr PTS (SBTpts)
   Phosphoenolpyruvate [cytosol] + D-Sorbitol [extracellular space] → Pyruvate [cytosol] + D-Sorbitol 6-phosphate [cytosol]
   Genes: k141_100_143 or (k141_49_44 and k141_49_45) or (k141_49_43 and k141_49_44 and k141_49_45)
   MetaNetX MNXR104290

5. TGTpts
   Phosphoenolpyruvate [cytosol] + Tagatose [extracellular space] → Pyruvate [cytosol] + D-Tagatose 6-phosphate [cytosol]
   Genes: k141_125_119

Genes: k141_61_150, k141_61_149, k141_213_161, k141_213_162, k141_61_151, k141_213_163, k141_15_52, k141_188_43, k141_100_144, k141_61_95, k141_100_143, k141_49_44, k141_49_45, k141_49_43, k141_125_119